One subsystem of 119602.564 (emmamglass/PATHGENN), a genome-scale metabolic model of Streptococcus dysgalactiae subsp. equisimilis: 12 reactions and 7 genes.
The model file names no subsystems; reactions are grouped by the subsystem or pathway that their identifiers have in BiGG, VMH, KEGG or MetaCyc, so a group may be only a fragment of its pathway.
Gene identifiers with a prefix, such as blau:DQQ01_10870, appear to be sequence matches in KEGG and can belong to other species.

1. R05614, EC 2.1.1.64
   2-Octaprenyl-3-methyl-5-hydroxy-6-methoxy-1,4-benzoquinone + S-Adenosyl-L-methionine <-> Ubiquinone-8 + S-Adenosyl-homocysteine + 3 H+  (cytosol)
   Genes: blau:DQQ01_10870

2. S-Adenosyl-L-Methionine:3-(All-Trans-Octaprenyl)Benzene-1,2-Diol 2-O-Methyltransferase, EC 2.1.1.222
   2-Octaprenyl-6-hydroxyphenol + S-Adenosyl-L-methionine <-> 2-Octaprenyl-6-methoxyphenol + S-Adenosyl-homocysteine + H+  (cytosol)
   Genes: blau:DQQ01_10870

3. S-Adenosyl-L-Methionine:3-Polyprenylcatechol 1-O-Methyltransferase;, EC 2.1.1.-, 2.1.1.222
   3-Polyprenylcatechol + S-Adenosyl-L-methionine <-> 2-Polyprenyl-6-methoxyphenol + S-Adenosyl-homocysteine + H+  (cytosol)
   Genes: blau:DQQ01_10870

4. R08781, EC 2.1.1.114, 2.1.1.64
   2-Polyprenyl-3-methyl-5-hydroxy-6-methoxy-1,4-benzoquinone + S-Adenosyl-L-methionine <-> Q + S-Adenosyl-homocysteine  (cytosol)
   Genes: blau:DQQ01_10870

5. R08774, EC 2.1.1.201
   2-Polyprenyl-6-methoxy-1,4-benzoquinone + S-Adenosyl-L-methionine <-> 2-Polyprenyl-3-methyl-6-methoxy-1,4-benzoquinone + S-Adenosyl-homocysteine + H+  (cytosol)
   Genes: rul:UC8_06110

6. S-Adenosyl-L-Methione:Demethylmenaquinone Methyltransferase, EC 2.1.1.163
   2dmmq7 + S-Adenosyl-L-methionine <-> mql7 + S-Adenosyl-homocysteine + H+  (cytosol)
   Genes: rul:UC8_06110

7. S-adenosyl-L-methione:demethylmenaquinol methyltransferase, EC 2.1.1.163
   Demethylmenaquinol + S-Adenosyl-L-methionine <-> Menaquinol + S-Adenosyl-homocysteine + H+  (cytosol)
   Genes: rul:UC8_06110

8. Nadh:Menaquinone Oxidoreductase, EC 1.6.5.2
   NADH + H+ + mql7 <-> NAD + Menaquinol  (cytosol)
   Genes: sdg:SDE12394_07955

9. Tyrosine Transaminase, EC 2.6.1.1, 2.6.1.5, 2.6.1.57
   2-Oxoglutarate + L-Tyrosine <-> L-Glutamate + p-hydroxyphenylpyruvate  (cytosol)
   Genes: mdv:C5Q96_00430 or nev:NTE_01950

10. rxn03397_c, EC 2.1.1.201
   2-Octaprenyl-6-methoxy-1,4-benzoquinone + S-Adenosyl-L-methionine -> 2-Octaprenyl-3-methyl-6-methoxy-1,4-benzoquinone + S-Adenosyl-homocysteine + H+  (cytosol)
   Genes: rul:UC8_06110

11. rxn04673, EC 2.5.1.-
   1-4-Dihydroxy-2-naphthoate + Phytyl diphosphate -> Demethylphylloquinone + CO2 + PPi + 2 H+  (cytosol)
   Genes: sds:SDEG_0118 or sdg:SDE12394_05420

12. rxn04674, EC 2.1.1.163
   Demethylphylloquinone + S-Adenosyl-L-methionine -> Vitamin K1 + S-Adenosyl-homocysteine + H+  (cytosol)
   Genes: rul:UC8_06110

Subsystem: Ubiquinone and other terpenoid-quinone biosynthesis